One subsystem of 1_base (AuReMe/MeneVal), a genome-scale metabolic model of an organism or community that the file does not name: 5 reactions and 11 genes.

1. Uroporphyrinogen decarboxylase
   uroporphyrinogen-III + 4 H+ => coproporphyrinogen III + 4 CO2  (cytosol)
   Genes: c4954

2. Coproporphyrinogen III oxidase, aerobic
   coproporphyrinogen III + 2 H+ + dioxygen => 2 CO2 + 2 H2O + protoporphyrinogen IX  (cytosol)
   Genes: (c2970) or (c4314) or (c4816) or (c3541)

3. Protoporphyrinogen oxidase
   3 dioxygen + protoporphyrinogen IX => protoporphyrin IX + 3 hydrogen peroxide  (cytosol)
   Genes: (c4721) or (c4797)

4. Mg-protoporphyrin IX magnesium-lyase
   ATP + protoporphyrin IX + Mg2+ + H2O => 3 H+ + Mg-protoporphyrin + phosphate + ADP  (cytosol)
   Genes: (c4687) or (c2813) or (c1773)

5. S-adenosyl-L-methionine:magnesium-protoporphyrin-IX
   Mg-protoporphyrin + S-adenosyl-L-methionine => magnesium-protoporphyrin IX 13-monomethyl ester + S-adenosyl-L-homocysteine  (cytosol)
   Genes: c1063

Genes: c4721, c4797, c1063, c2970, c4314, c4816, c3541, c4687, c2813, c1773, c4954

Subsystem: 3,8-divinyl-chlorophyllide a biosynthesis III (aerobic, light independent)